One subsystem of AGORA 1.03 Clostridium bolteae ATCC BAA-613, a genome-scale metabolic model of Clostridium bolteae ATCC BAA-613: 21 reactions and 44 genes.

1. aspartate kinase, irreversible
   L-aspartate(1-) + ATP → 4-Phospho-L-aspartate + ADP  (cytosol)
   Genes: 411902.9.peg.1344 or 411902.9.peg.2181 or 411902.9.peg.5264

2. aspartate-semialdehyde dehydrogenase, EC 1.2.1.11
   L-Aspartate 4-semialdehyde + Nicotinamide adenine dinucleotide phosphate + hydrogenphosphate ⇌ 4-Phospho-L-aspartate + proton + Nicotinamide adenine dinucleotide phosphate - reduced  (cytosol)
   Genes: 411902.9.peg.2647

3. glycerate dehydrogenase
   proton + 3-hydroxypyruvate + Nicotinamide adenine dinucleotide - reduced ⇌ D-glycerate + Nicotinamide adenine dinucleotide  (cytosol)
   Genes: 411902.9.peg.4840

4. Glycerate dehydrogenase (NADP)
   proton + 3-hydroxypyruvate + Nicotinamide adenine dinucleotide phosphate - reduced ⇌ D-glycerate + Nicotinamide adenine dinucleotide phosphate  (cytosol)
   Genes: 411902.9.peg.4840

5. homoserine dehydrogenase (NADH)
   L-homoserine + Nicotinamide adenine dinucleotide ⇌ L-Aspartate 4-semialdehyde + proton + Nicotinamide adenine dinucleotide - reduced  (cytosol)
   Genes: 411902.9.peg.523 or 411902.9.peg.5442

6. homoserine dehydrogenase (NADPH), EC 1.1.1.3
   L-homoserine + Nicotinamide adenine dinucleotide phosphate ⇌ L-Aspartate 4-semialdehyde + proton + Nicotinamide adenine dinucleotide phosphate - reduced  (cytosol)
   Genes: 411902.9.peg.523 or 411902.9.peg.5442

7. homoserine kinase, EC 2.7.1.39
   ATP + L-homoserine → ADP + proton + O-phosphonato-L-homoserine(2-)  (cytosol)
   Genes: 411902.9.peg.2222

8. Threonine Synthase, EC 4.2.3.1
   Water + O-phosphonato-L-homoserine(2-) → hydrogenphosphate + L-threonine  (cytosol)
   Genes: 411902.9.peg.1364 or 411902.9.peg.2453

9. Threonine aldolase
   L-threonine → acetaldehyde + Glycine  (cytosol)
   Genes: 411902.9.peg.1001 or 411902.9.peg.4086 or 411902.9.peg.5030

10. glycine-cleavage complex, EC 1.4.4.2
   Glycine + proton + Lipoylprotein → S-Aminomethyldihydrolipoylprotein + carbon dioxide  (cytosol)
   Genes: (411902.9.peg.1542 and 411902.9.peg.1543) or (411902.9.peg.31 and 411902.9.peg.32) or (411902.9.peg.4448 and 411902.9.peg.4449) or (411902.9.peg.5260 and 411902.9.peg.5261)

11. glycine cleavage complex, EC 2.1.2.10
   S-Aminomethyldihydrolipoylprotein + 5,6,7,8-Tetrahydrofolate → Dihydrolipolprotein + 5,10-Methylenetetrahydrofolate + Ammonium  (cytosol)
   Genes: (411902.9.peg.1544 and 411902.9.peg.1545) or (411902.9.peg.29 and 411902.9.peg.30) or (411902.9.peg.4446 and 411902.9.peg.4447)

12. glycine-cleavage complex, EC 1.8.1.4
   Dihydrolipolprotein + Nicotinamide adenine dinucleotide → proton + Lipoylprotein + Nicotinamide adenine dinucleotide - reduced  (cytosol)
   Genes: (411902.9.peg.1540 and 411902.9.peg.1542 and 411902.9.peg.1543 and 411902.9.peg.1544) or (411902.9.peg.30 and 411902.9.peg.31 and 411902.9.peg.32) or (411902.9.peg.4447 and 411902.9.peg.4448 and 411902.9.peg.4449 and 411902.9.peg.4450) or (411902.9.peg.5260 and 411902.9.peg.5261) or 411902.9.peg.556

13. Glycine Hydroxymethyltransferase, Reversible, EC 2.1.2.1
   L-serine + 5,6,7,8-Tetrahydrofolate ⇌ Glycine + Water + 5,10-Methylenetetrahydrofolate  (cytosol)
   Genes: 411902.9.peg.4445 or 411902.9.peg.5792

14. L-threonine dehydrogenase, EC 1.1.1.103
   Nicotinamide adenine dinucleotide + L-threonine → L-2-amino-3-oxobutanoic acid + proton + Nicotinamide adenine dinucleotide - reduced  (cytosol)

15. L-2-amino-3-oxobutanoate decarboxylation (spontaneous), EC 1.1.1.381
   L-2-amino-3-oxobutanoic acid + proton → ammonioacetone + carbon dioxide  (cytosol)

16. aminopropanol dehydrogenase
   ammonioacetone + proton + Nicotinamide adenine dinucleotide - reduced → 1-Aminopropan-2-ol + Nicotinamide adenine dinucleotide  (cytosol)

17. L-Threonine Deaminase, EC 4.3.1.19
   L-threonine → 2-Oxobutanoate + Ammonium  (cytosol)
   Genes: 411902.9.peg.2582

18. 3-Phospho-D-glycerateNAD+ 2-oxidoreductase
   3-Phospho-D-glycerate + Nicotinamide adenine dinucleotide ⇌ 3-phosphonatooxypyruvate(3-) + proton + Nicotinamide adenine dinucleotide - reduced  (cytosol)
   Genes: 411902.9.peg.2056 or 411902.9.peg.2372 or 411902.9.peg.3053 or 411902.9.peg.4877 or 411902.9.peg.5123 or 411902.9.peg.5217 or 411902.9.peg.726 or 411902.9.peg.740 or 411902.9.peg.775

19. Phosphoserine Transaminase, EC 2.6.1.52
   3-phosphonatooxypyruvate(3-) + L-glutamate(1-) → 2-Oxoglutarate + O-Phospho-L-serine  (cytosol)
   Genes: 411902.9.peg.2057

20. Phosphoserine Phosphatase (L-Serine), EC 3.1.3.3
   Water + O-Phospho-L-serine → hydrogenphosphate + L-serine  (cytosol)

21. d_Serine deaminase, EC 4.3.1.18
   D-serine → Ammonium + pyruvate  (cytosol)
   Genes: 411902.9.peg.3040

Genes: 411902.9.peg.2647, 411902.9.peg.1344, 411902.9.peg.2181, 411902.9.peg.5264, 411902.9.peg.1542, 411902.9.peg.1543, 411902.9.peg.31, 411902.9.peg.32, 411902.9.peg.4448, 411902.9.peg.4449, 411902.9.peg.5260, 411902.9.peg.5261, 411902.9.peg.1544, 411902.9.peg.1545, 411902.9.peg.29, 411902.9.peg.30, 411902.9.peg.4446, 411902.9.peg.4447, 411902.9.peg.1540, 411902.9.peg.4450, 411902.9.peg.556, 411902.9.peg.4445, 411902.9.peg.5792, 411902.9.peg.4840, 411902.9.peg.523, 411902.9.peg.5442, 411902.9.peg.2222, 411902.9.peg.2056, 411902.9.peg.2372, 411902.9.peg.3053, 411902.9.peg.4877, 411902.9.peg.5123, 411902.9.peg.5217, 411902.9.peg.726, 411902.9.peg.740, 411902.9.peg.775, 411902.9.peg.2057, 411902.9.peg.3040, 411902.9.peg.1001, 411902.9.peg.4086, 411902.9.peg.5030, 411902.9.peg.2582, 411902.9.peg.1364, 411902.9.peg.2453

Subsystem: Glycine, serine, alanine, and threonine metabolism